A KEGG organism pathway
Organism: Pseudomonas aeruginosa MTB-1 (Prokaryotes > Bacteria > other Gammaproteobacteria > Pseudomonas)
Derived from the reference map by orthology, which does not show that the pathway is active here.

Reactions
- 3-[(3aS,4S,5R,7aS)-5-Hydroxy-7a-methyl-1-oxooctahydro-1H-inden-4-yl]-3-oxopropanoyl-CoA => Acetyl-CoA + (3aS,4S,5R,7aS)-5-Hydroxy-7a-methyl-1-oxooctahydro-1H-indene-4-carboxyl-CoA. 3-[(3aS,4S,5R,7aS)-5-Hydroxy-7a-methyl-1-oxooctahydro-1H-inden-4-yl]-3-oxopropanoyl-CoA + CoA <=> (3aS,4S,5R,7aS)-5-Hydroxy-7a-methyl-1-oxooctahydro-1H-indene-4-carboxyl-CoA + Acetyl-CoA (R13479, EC 2.3.1.16). Catalysed by acetyl-CoA acyltransferase: U769_07520, fadA (U769_09865), U769_10240.
- 9-Carboxy-6-methyl-3,7-dioxononanoyl-CoA => Acetyl-CoA + 7-Carboxy-4-methyl-5-oxoheptanoyl-CoA. 9-Carboxy-6-methyl-3,7-dioxononanoyl-CoA + CoA <=> 7-Carboxy-4-methyl-5-oxoheptanoyl-CoA + Acetyl-CoA (R13483, EC 2.3.1.16). Catalysed by acetyl-CoA acyltransferase: U769_07520, fadA, U769_10240.
- (25R)-3-Oxocholest-4-en-26-oyl-CoA <=> (25S)-3-Oxocholest-4-en-26-oyl-CoA (R13462, EC 5.1.99.4). Catalysed by alpha-methylacyl-CoA racemase: U769_19830.
- 3,24-Dioxocholest-4-en-26-oyl-CoA => Propanoyl-CoA + 3-Oxochol-4-en-24-oyl-CoA. 3,24-Dioxocholest-4-en-26-oyl-CoA + CoA <=> 3-Oxochol-4-en-24-oyl-CoA + Propanoyl-CoA (R13467, EC 2.3.1.16). Catalysed by acetyl-CoA acyltransferase: U769_07520, fadA, U769_10240.
- 3,22-Dioxochol-4-en-24-oyl-CoA => Acetyl-CoA + 3-Oxopregnene-20-carboxyl-CoA. 3,22-Dioxochol-4-en-24-oyl-CoA + CoA <=> 3-Oxopregnene-20-carboxyl-CoA + Acetyl-CoA (R13471, EC 2.3.1.16). Catalysed by acetyl-CoA acyltransferase: U769_07520, fadA, U769_10240.

Name of this pathway: Steroid degradation - Pseudomonas aeruginosa MTB-1
KEGG pathway paem00984
Class: Metabolism > Xenobiotics biodegradation and metabolism
